A KEGG organism pathway
Organism: Kitasatospora sp. CMC57 (Prokaryotes > Bacteria > Actinomycetota > Kitasatospora)
Projected from a reference pathway through KEGG orthologs, so not all of it need apply to this organism.
Only part of this genome's gene assignments is listed here.

Reactions:
  1-Hydroxymethylnaphthalene => 1-Naphthaldehyde. 1-Hydroxymethylnaphthalene + NAD+ <=> 1-Naphthaldehyde + NADH + H+ (R06917, EC 1.1.1.1). Catalysed by acetaldehyde dehydrogenase / alcohol dehydrogenase: adhE (KCMC57_up57200); alcohol dehydrogenase, propanol-preferring: KCMC57_up04970.
  (2-Naphthyl)methanol => 2-Naphthaldehyde. (2-Naphthyl)methanol + NAD+ <=> 2-Naphthaldehyde + NADH + H+ (R06927, EC 1.1.1.1). Catalysed by acetaldehyde dehydrogenase / alcohol dehydrogenase: adhE; alcohol dehydrogenase, propanol-preferring: KCMC57_up04970.

The pathway described above: Naphthalene degradation - Kitasatospora sp. CMC57
KEGG pathway kic00626
Class: Metabolism > Xenobiotics biodegradation and metabolism
